AGORA2 Enterococcus faecalis RM4679: Fructose and mannose metabolism
Organism: Enterococcus faecalis RM4679
11 reactions and 9 genes.

1. D-Fructose 1-Phosphate D-Glyceraldehyde-3-Phosphate-Lyase, EC 4.1.2.13
   D-Fructose 1-phosphate <=> Dihydroxyacetone phosphate + D-Glyceraldehyde  (cytosol)
   Genes: UCO_RS10210

2. Rhamnulose-1-phosphate aldolase, EC 4.1.2.19
   L-Rhamnulose 1-phosphate <=> Dihydroxyacetone phosphate + (S)-lactaldehyde  (cytosol)
   Genes: UCO_RS06560

3. Hexokinase (D-Mannose:ATP), EC 2.7.1.1, 2.7.1.7
   ATP + D-Mannose => ADP + H+ + D-Mannose 6-phosphate  (cytosol)

4. Mannose-6-Phosphate Isomerase, EC 5.3.1.8
   D-Mannose 6-phosphate <=> D-Fructose 6-phosphate  (cytosol)
   Genes: UCO_RS16330

5. mannitol-1-phosphate 5-dehydrogenase, EC 1.1.1.17
   D-Mannitol 1-phosphate + NAD+ <=> D-Fructose 6-phosphate + H+ + NADH  (cytosol)
   Genes: UCO_RS06450

6. sorbitol-6-phosphate dehydrogenase, EC 1.1.1.140
   NAD+ + D-Sorbitol 6-phosphate <=> D-Fructose 6-phosphate + H+ + NADH  (cytosol)
   Genes: UCO_RS03925

7. Phosphomannomutase, EC 5.4.2.8
   D-Mannose 1-phosphate <=> D-Mannose 6-phosphate  (cytosol)
   Genes: UCO_RS15700

8. L-rhamnose isomerase, EC 5.3.1.14
   L-Rhamnose <=> L-Rhamnulose  (cytosol)
   Genes: UCO_RS06555

9. rhamnulokinase, EC 2.7.1.5
   ATP + L-Rhamnulose => ADP + H+ + L-Rhamnulose 1-phosphate  (cytosol)
   Genes: UCO_RS06550

10. xylose isomerase, EC 5.3.1.5
   D-glucose <=> D-Fructose  (cytosol)
   Genes: UCO_RS07125

11. Hexokinase (D-Fructose:ATP), EC 2.7.1.1, 2.7.1.4
   ATP + D-Fructose => ADP + D-Fructose 6-phosphate + H+  (cytosol)